SRR9221938.asm1 (Gibbons-Lab/2021_microbiome_course_data): Fatty acid synthesis
Organism: an organism or community that the file does not name
4 reactions and 8 genes.
The model file names no subsystems; reactions are grouped by the subsystem or pathway that their identifiers have in BiGG, VMH, KEGG or MetaCyc, so a group may be only a fragment of its pathway.

1. Fatty acid biosynthesis (n-C14:1)
   Dodecanoyl-ACP (n-C12:0ACP) + 2 H+ + Malonyl-[acyl-carrier protein] + NADPH => Acyl carrier protein + CO2 + H2O + NADP+ + Cis-tetradec-7-enoyl-[acyl-carrier protein] (n-C14:1)  (cytosol)
   Genes: (k141_25_22 and k141_25_24 and k141_25_25 and k141_25_26) or (k141_25_22 and k141_25_25 and k141_25_26 and k141_62_34)

2. B-ketoacyl synthetase (octadecanoate), EC 2.3.1.41
   Acetyl-CoA + 23 H+ + 8 Malonyl CoA + 16 NADPH => 8 CO2 + 9 CoA + 7 H2O + 16 NADP+ + Octadecanoate (n-C18:0)  (cytosol)
   Genes: (k141_25_21 and k141_25_23 and k141_25_24 and k141_25_25) or (k141_233_9 and k141_25_21 and k141_25_23 and k141_25_24 and k141_25_25 and k141_25_26)

3. B-ketoacyl synthetase (n-C18:1)
   Acetyl-CoA + 22 H+ + 8 Malonyl CoA + 15 NADPH => 8 CO2 + 9 CoA + 7 H2O + 15 NADP+ + Octadecenoate (n-C18:1)  (cytosol)
   Genes: (k141_25_21 and k141_25_23 and k141_25_24 and k141_25_25) or (k141_233_9 and k141_25_21 and k141_25_23 and k141_25_24 and k141_25_25 and k141_25_26)

4. B-ketoacyl synthetase (n-C16:1)
   Acetyl-CoA + 19 H+ + 7 Malonyl CoA + 13 NADPH => 7 CO2 + 8 CoA + 6 H2O + Hexadecenoate (n-C16:1) + 13 NADP+  (cytosol)
   Genes: (k141_25_21 and k141_25_23 and k141_25_24 and k141_25_25) or (k141_233_9 and k141_25_21 and k141_25_23 and k141_25_24 and k141_25_25 and k141_25_26)